AGORA2 Enterococcus faecalis Merz151, a genome-scale metabolic model of Enterococcus faecalis Merz151: subsystems with one or two reactions

Benzoate degradation
1. 4-oxalocrotonate tautomerase (2HMCOXT), EC 5.3.2.6
   2-Hydroxymuconate <-> 4-Oxalocrotonate  (cytosol)
   Genes: WOE_RS16740

Aminobenzoate degradation
1. 4-Nitrophenyl phosphate phosphohydrolase (4NTPPH2), EC 3.1.3.1, 3.1.3.2, 3.1.3.41
   4-nitrophenyl phosphate(2-) + H2O -> H+ + phosphate + 4-Hydroxynitrobenzene, p-Nitrophenol  (cytosol)
   Genes: WOE_RS17235

Ascorbate and aldarate metabolism
1. L-ascorbate 6-phosphate lactonase (ASCBPL), EC 3.1.1.-
   L-ascorbate-6-phosphate + H2O -> 3-keto-L-gulonate-6-phosphate + H+  (cytosol)
   Genes: WOE_RS09700

Beta-alanine metabolism
1. Aspartate 1-Decarboxylase (ASP1DC), EC 4.1.1.11, 4.1.1.15
   L-aspartate + H+ -> beta-alanine + CO2  (cytosol)
   Genes: 1169304.3.1728.peg

Biotin metabolism
1. biotin-carboxyl-carrier-protein:carbon-dioxide ligase (ADP-forming) (BTNCLi)
   Holocarboxylase (biotin covalent bound to Lys residue of apoC) + ATP + Bicarbonate -> ADP + Carboxybiotin-carboxyl-carrier protein + H+ + phosphate  (cytosol)
   Genes: WOE_RS16835 and unknown gene and WOE_RS18430 and WOE_RS16825

Nucleotide sugar metabolism
1. Glucose-1-Phosphate Thymidylyltransferase (G1PTT), EC 2.7.7.24
   dTTP + D-Glucose 1-phosphate + H+ -> dTDP-glucose(2-) + Diphosphate  (cytosol)
   Genes: WOE_RS14090
2. DTDPglucose 4, 6-Dehydratase (TDPGDH), EC 4.2.1.46
   dTDP-glucose(2-) -> dTDP-4-dehydro-6-deoxy-alpha-D-glucose(2-) + H2O  (cytosol)
   Genes: WOE_RS14005 or WOE_RS14080

Heparan sulfate degradation
1. B-galactosidase (Lactulose) (GALASE_LACTL)
   H2O + Lactulose -> D-Fructose + D-Galactose  (cytosol)
   Genes: 1169304.3.1722_15.peg or 1169304.3.801_15.peg

tRNA Charging
1. glutamyl-tRNA reductase (GLUTRR), EC 1.2.1.70
   L-Glutamyl-tRNA(Glu) + H+ + NADPH -> L-Glutamate 1-semialdehyde + NADP+ + tRNA (Glu)  (cytosol)
2. Glutamyl-tRNA synthetase (GLUTRS), EC 6.1.1.17
   ATP + L-glutamate + tRNA (Glu) -> AMP + L-Glutamyl-tRNA(Glu) + Diphosphate  (cytosol)
   Genes: WOE_RS04130

Tetrahydrobiopterin metabolism
1. GTP Cyclohydrolase I (GTPCI), EC 3.5.4.16
   GTP + H2O -> 7,8-dihydroneopterin 3-triphosphate(4-) + Formate + H+  (cytosol)
   Genes: 1169304.3.2870_1.peg

Miscellaneous
1. Carboxylic Acid Dissociation (H2CO3D), EC 4.2.1.1
   CO2 + H2O <-> H+ + Bicarbonate  (cytosol)

Selenoamino acid metabolism
1. Cystathionine Gamma-Lyase (HMR_7137), EC 4.4.1.1
   H2O + selenomethionine <-> 2-Oxobutanoate + Methaneselenol + Ammonium  (cytosol)
   Genes: 1169304.3.269.peg
2. Selenophosphate Synthase (SELNPS), EC 2.7.9.3
   ATP + H2O + Selenide -> AMP + phosphate + Selenophosphate  (cytosol)
   Genes: WOE_RS15375

Biosynthesis of siderophore group nonribosomal peptides
1. isochorismatase (ICHORT), EC 3.3.2.1
   H2O + Isochorismate -> 2,3-Dihydro-2,3-dihydroxybenzoate + Pyruvate  (cytosol)
   Genes: WOE_RS17770

Unassigned
1. Oxaloacetate Decarboxylase (OAADC), EC 1.1.1.38, 1.1.1.40, 4.1.1.-, 4.1.1.3
   H+ + Oxaloacetate -> CO2 + Pyruvate  (cytosol)
   Genes: WOE_RS03845 or WOE_RS03885 or WOE_RS03880 or WOE_RS03840
2. ATP:(R)-Glycerate 3-Phosphotransferase Ec:2.7.1.31 (r0339)
   ATP + D-glycerate -> 3-Phospho-D-glycerate + ADP + H+  (cytosol)
   Genes: WOE_RS07905 or WOE_RS15735

Oxidative phosphorylation
1. Inorganic Diphosphatase (PPA), EC 3.6.1.1
   H2O + Diphosphate -> H+ + 2 phosphate  (cytosol)
   Genes: WOE_RS11755

Lipoate metabolism
1. RE1944 (RE1944C), EC 2.3.1.65
   ATP + Lipoate <-> lipoyl-AMP(1-) + Diphosphate  (cytosol)
   Genes: WOE_RS07240 or WOE_RS16445

Lipopolysaccharide biosynthesis
1. dTDP-4-dehydrorhamnose reductase, reversible (TDPDRRr), EC 1.1.1.133
   dTDP-4-dehydro-6-deoxy-L-mannose(2-) + H+ + NADPH <-> dTDP-L-rhamnose + NADP+  (cytosol)
   Genes: WOE_RS14075

Others
1. Peptide-methionine thioredoxin-disulfide S-oxidoreductase (TRDOXOX)
   H2O + Peptide-L-methionine + Oxidized thioredoxin <-> Peptide-L-methionine (R)-S-oxide + Reduced thioredoxin  (cytosol)
   Genes: WOE_RS18115

Sulfur metabolism
1. Thioredoxin reductase (EC 1.8.1.9) (TRDRr)
   H+ + NADPH + Oxidized thioredoxin <-> NADP+ + Reduced thioredoxin  (cytosol)
   Genes: WOE_RS16975 or WOE_RS10790